Histidine metabolism in Staphylococcus sp HGB0015
Subsystem of AGORA2 Staphylococcus sp HGB0015, a genome-scale metabolic model of Staphylococcus sp HGB0015, version 2.01. It holds 15 reactions and 17 genes.

reaction | equation | compartment | EC | gene rule | PMID
ATP phosphoribosyltransferase | ATP + 5-Phospho-alpha-D-ribose 1-diphosphate -> Diphosphate + 1-(5-Phosphoribosyl)-ATP | cytosol | 2.4.2.17 | HMPREF1208_RS08915 or HMPREF1208_RS08910 | -
phosphoribosyl-ATP pyrophosphatase | H2O + 1-(5-Phosphoribosyl)-ATP -> H+ + Diphosphate + 1-(5-Phosphoribosyl)-AMP | cytosol | 3.6.1.31 | HMPREF1208_RS08875 | -
phosphoribosyl-AMP cyclohydrolase | H2O + 1-(5-Phosphoribosyl)-AMP -> 1-(5-Phosphoribosyl)-5-[(5-phosphoribosylamino)methylideneamino]imidazole-4-carboxamide | cytosol | 3.5.4.19 | HMPREF1208_RS08875 | -
1-(5-phosphoribosyl)-5-[(5-phosphoribosylamino)methylideneamino)imidazole-4-carboxamide isomerase | 1-(5-Phosphoribosyl)-5-[(5-phosphoribosylamino)methylideneamino]imidazole-4-carboxamide <-> 5-[(5-phospho-1-deoxyribulos-1-ylamino)methylideneamino]-1-(5-phosphoribosyl)imidazole-4-carboxamide | cytosol | 5.3.1.16 | HMPREF1208_RS08885 | -
Imidazole-glycerol-3-phosphate synthase | L-glutamine + 5-[(5-phospho-1-deoxyribulos-1-ylamino)methylideneamino]-1-(5-phosphoribosyl)imidazole-4-carboxamide -> 5-Amino-1-(5-Phospho-D-ribosyl)imidazole-4-carboxamide + D-erythro-1-(Imidazol-4-yl)glycerol 3-phosphate + L-glutamate + H+ | cytosol | 2.4.2.- | HMPREF1208_RS08880 or HMPREF1208_RS08890 | -
imidazoleglycerol-phosphate dehydratase | D-erythro-1-(Imidazol-4-yl)glycerol 3-phosphate -> H2O + 3-(Imidazol-4-yl)-2-oxopropyl phosphate | cytosol | 4.2.1.19 | HMPREF1208_RS08895 | -
Histidinol-phosphate aminotransferase (EC 2.6.1.9) | 2-Oxoglutarate + L-Histidinol phosphate <-> L-glutamate + 3-(Imidazol-4-yl)-2-oxopropyl phosphate | cytosol | 2.6.1.9 | HMPREF1208_RS01100 and HMPREF1208_RS08900 | -
L-histidinol:NAD+ oxidoreductase | L-Histidinol + NAD+ <-> H+ + L-Histidinal + NADH | cytosol | - | HMPREF1208_RS08905 | -
L-histidinal:NAD+ oxidoreductase | H2O + L-Histidinal + NAD+ -> 2 H+ + L-histidine + NADH | cytosol | - | HMPREF1208_RS08905 | -
Histidase | L-histidine -> Ammonium + Urocanate | cytosol | 4.3.1.3 | HMPREF1208_RS07430 | -
Urocanase | H2O + Urocanate -> 4-Imidazolone-5-propanoate | cytosol | 4.2.1.49 | HMPREF1208_RS09995 | -
Imidazolonepropionase | 4-Imidazolone-5-propanoate + H2O -> N-Formimidoyl-L-glutamate + H+ | cytosol | 3.5.2.7 | HMPREF1208_RS10000 | -
formimidoylglutamase | N-Formimidoyl-L-glutamate + H2O + H+ -> Formamide + L-glutamate | cytosol | 3.5.3.8 | HMPREF1208_RS09980 | -
Imidazole Acetaldeyde Dehydrogenase | H2O + imidazole-4-acetaldehyde + NAD+ -> 2 H+ + imidazol-4-ylacetate + NADH | cytosol | 1.2.1.3 | HMPREF1208_RS06500 or HMPREF1208_RS10920 | -
iad[c] amidohydrolase | H2O + Indole-3-acetamide -> indole-3-acetate + Ammonium | cytosol | 3.5.1.4 | HMPREF1208_RS06620 | -

Genes: HMPREF1208_RS08915, HMPREF1208_RS08910, HMPREF1208_RS09980, HMPREF1208_RS07430, HMPREF1208_RS08905, HMPREF1208_RS01100, HMPREF1208_RS08900, HMPREF1208_RS08880, HMPREF1208_RS08890, HMPREF1208_RS08895, HMPREF1208_RS06500, HMPREF1208_RS10920, HMPREF1208_RS06620, HMPREF1208_RS10000, HMPREF1208_RS08875, HMPREF1208_RS08885, HMPREF1208_RS09995